Pathway: Fatty acid metabolism - Dehalococcoides sp. UCH007
KEGG pathway duc01212
Organism: Dehalococcoides sp. UCH007 (Prokaryotes > Bacteria > Chloroflexota > Dehalococcoides)
Genes are placed on KEGG's reference pathway by orthology. The organism may not use every step.
Class: Pathway map

[Reactions]
Acetyl-[acyl-carrier protein] + Malonyl-[acyl-carrier protein] => Acetoacetyl-[acp]. Acetyl-[acyl-carrier protein] + Malonyl-[acyl-carrier protein] <=> Acetoacetyl-[acp] + CO2 + Acyl-carrier protein (R04355, EC 2.3.1.179). Catalysed by 3-oxoacyl-[acyl-carrier-protein] synthase II: fabF (UCH007_08020).
Acetoacetyl-[acp] => (3R)-3-Hydroxybutanoyl-[acyl-carrier protein]. (3R)-3-Hydroxybutanoyl-[acyl-carrier protein] + NADP+ <=> Acetoacetyl-[acp] + NADPH + H+ (R04533, EC 1.1.1.100). Catalysed by 3-oxoacyl-[acyl-carrier protein] reductase: fabG (UCH007_10430).
But-2-enoyl-[acyl-carrier protein] => Butyryl-[acp]. Butyryl-[acp] + NAD+ <=> But-2-enoyl-[acyl-carrier protein] + NADH + H+ (R04429, EC 1.3.1.9). Catalysed by enoyl-[acyl-carrier protein] reductase I: UCH007_10380.
But-2-enoyl-[acyl-carrier protein] => Butyryl-[acp]. Butyryl-[acp] + NADP+ <=> But-2-enoyl-[acyl-carrier protein] + NADPH + H+ (R04430, EC 1.3.1.10). Catalysed by enoyl-[acyl-carrier protein] reductase I: UCH007_10380.
Butyryl-[acp] + Malonyl-[acyl-carrier protein] => 3-Oxohexanoyl-[acp]. Butyryl-[acp] + Malonyl-[acyl-carrier protein] <=> 3-Oxohexanoyl-[acp] + CO2 + Acyl-carrier protein (R04952, EC 2.3.1.179). Catalysed by 3-oxoacyl-[acyl-carrier-protein] synthase II: fabF.
3-Oxohexanoyl-[acp] => (3R)-3-Hydroxyhexanoyl-[acyl-carrier protein]. (3R)-3-Hydroxyhexanoyl-[acyl-carrier protein] + NADP+ <=> 3-Oxohexanoyl-[acp] + NADPH + H+ (R04953, EC 1.1.1.100). Catalysed by 3-oxoacyl-[acyl-carrier protein] reductase: fabG.
trans-Hex-2-enoyl-[acp] => Hexanoyl-[acp]. Hexanoyl-[acp] + NAD+ <=> trans-Hex-2-enoyl-[acp] + NADH + H+ (R04955, EC 1.3.1.9). Catalysed by enoyl-[acyl-carrier protein] reductase I: UCH007_10380.
trans-Hex-2-enoyl-[acp] => Hexanoyl-[acp]. Hexanoyl-[acp] + NADP+ <=> trans-Hex-2-enoyl-[acp] + NADPH + H+ (R04956, EC 1.3.1.10). Catalysed by enoyl-[acyl-carrier protein] reductase I: UCH007_10380.
Hexanoyl-[acp] + Malonyl-[acyl-carrier protein] => 3-Oxooctanoyl-[acp]. Hexanoyl-[acp] + Malonyl-[acyl-carrier protein] <=> 3-Oxooctanoyl-[acp] + CO2 + Acyl-carrier protein (R04957, EC 2.3.1.179). Catalysed by 3-oxoacyl-[acyl-carrier-protein] synthase II: fabF.
3-Oxooctanoyl-[acp] => (3R)-3-Hydroxyoctanoyl-[acyl-carrier protein]. (3R)-3-Hydroxyoctanoyl-[acyl-carrier protein] + NADP+ <=> 3-Oxooctanoyl-[acp] + NADPH + H+ (R04536, EC 1.1.1.100). Catalysed by 3-oxoacyl-[acyl-carrier protein] reductase: fabG.
trans-Oct-2-enoyl-[acp] => Octanoyl-[acp]. Octanoyl-[acp] + NAD+ <=> trans-Oct-2-enoyl-[acp] + NADH + H+ (R04958, EC 1.3.1.9). Catalysed by enoyl-[acyl-carrier protein] reductase I: UCH007_10380.
trans-Oct-2-enoyl-[acp] => Octanoyl-[acp]. Octanoyl-[acp] + NADP+ <=> trans-Oct-2-enoyl-[acp] + NADPH + H+ (R04959, EC 1.3.1.10). Catalysed by enoyl-[acyl-carrier protein] reductase I: UCH007_10380.
Octanoyl-[acp] + Malonyl-[acyl-carrier protein] => 3-Oxodecanoyl-[acp]. Octanoyl-[acp] + Malonyl-[acyl-carrier protein] <=> 3-Oxodecanoyl-[acp] + CO2 + Acyl-carrier protein (R04960, EC 2.3.1.179). Catalysed by 3-oxoacyl-[acyl-carrier-protein] synthase II: fabF.
3-Oxodecanoyl-[acp] => (3R)-3-Hydroxydecanoyl-[acyl-carrier protein]. (3R)-3-Hydroxydecanoyl-[acyl-carrier protein] + NADP+ <=> 3-Oxodecanoyl-[acp] + NADPH (R04534, EC 1.1.1.100). Catalysed by 3-oxoacyl-[acyl-carrier protein] reductase: fabG.
trans-Dec-2-enoyl-[acp] => Decanoyl-[acp]. Decanoyl-[acp] + NAD+ <=> trans-Dec-2-enoyl-[acp] + NADH + H+ (R04961, EC 1.3.1.9). Catalysed by enoyl-[acyl-carrier protein] reductase I: UCH007_10380.
trans-Dec-2-enoyl-[acp] => Decanoyl-[acp]. Decanoyl-[acp] + NADP+ <=> trans-Dec-2-enoyl-[acp] + NADPH + H+ (R04962, EC 1.3.1.10). Catalysed by enoyl-[acyl-carrier protein] reductase I: UCH007_10380.
Decanoyl-[acp] + Malonyl-[acyl-carrier protein] => 3-Oxododecanoyl-[acp]. Decanoyl-[acp] + Malonyl-[acyl-carrier protein] <=> 3-Oxododecanoyl-[acp] + CO2 + Acyl-carrier protein (R04963, EC 2.3.1.179). Catalysed by 3-oxoacyl-[acyl-carrier-protein] synthase II: fabF.
3-Oxododecanoyl-[acp] => (3R)-3-Hydroxydodecanoyl-[acyl-carrier protein]. (3R)-3-Hydroxydodecanoyl-[acyl-carrier protein] + NADP+ <=> 3-Oxododecanoyl-[acp] + NADPH + H+ (R04964, EC 1.1.1.100). Catalysed by 3-oxoacyl-[acyl-carrier protein] reductase: fabG.
trans-Dodec-2-enoyl-[acp] => Dodecanoyl-[acyl-carrier protein]. Dodecanoyl-[acyl-carrier protein] + NAD+ <=> trans-Dodec-2-enoyl-[acp] + NADH + H+ (R04724, EC 1.3.1.9). Catalysed by enoyl-[acyl-carrier protein] reductase I: UCH007_10380.
trans-Dodec-2-enoyl-[acp] => Dodecanoyl-[acyl-carrier protein]. Dodecanoyl-[acyl-carrier protein] + NADP+ <=> trans-Dodec-2-enoyl-[acp] + NADPH + H+ (R04725, EC 1.3.1.10). Catalysed by enoyl-[acyl-carrier protein] reductase I: UCH007_10380.
Dodecanoyl-[acyl-carrier protein] + Malonyl-[acyl-carrier protein] => 3-Oxotetradecanoyl-[acp]. Dodecanoyl-[acyl-carrier protein] + Malonyl-[acyl-carrier protein] <=> 3-Oxotetradecanoyl-[acp] + CO2 + Acyl-carrier protein (R04726, EC 2.3.1.179). Catalysed by 3-oxoacyl-[acyl-carrier-protein] synthase II: fabF.
3-Oxotetradecanoyl-[acp] => (3R)-3-Hydroxytetradecanoyl-[acyl-carrier protein]. (3R)-3-Hydroxytetradecanoyl-[acyl-carrier protein] + NADP+ <=> 3-Oxotetradecanoyl-[acp] + NADPH + H+ (R04566, EC 1.1.1.100). Catalysed by 3-oxoacyl-[acyl-carrier protein] reductase: fabG.
trans-Tetradec-2-enoyl-[acp] => Tetradecanoyl-[acp]. Tetradecanoyl-[acp] + NAD+ <=> trans-Tetradec-2-enoyl-[acp] + NADH + H+ (R04966, EC 1.3.1.9). Catalysed by enoyl-[acyl-carrier protein] reductase I: UCH007_10380.
trans-Tetradec-2-enoyl-[acp] => Tetradecanoyl-[acp]. Tetradecanoyl-[acp] + NADP+ <=> trans-Tetradec-2-enoyl-[acp] + NADPH + H+ (R04967, EC 1.3.1.10). Catalysed by enoyl-[acyl-carrier protein] reductase I: UCH007_10380.
Tetradecanoyl-[acp] + Malonyl-[acyl-carrier protein] => 3-Oxohexadecanoyl-[acp]. Tetradecanoyl-[acp] + Malonyl-[acyl-carrier protein] <=> 3-Oxohexadecanoyl-[acp] + CO2 + Acyl-carrier protein (R04968, EC 2.3.1.179). Catalysed by 3-oxoacyl-[acyl-carrier-protein] synthase II: fabF.
3-Oxohexadecanoyl-[acp] => (3R)-3-Hydroxypalmitoyl-[acyl-carrier protein]. (3R)-3-Hydroxypalmitoyl-[acyl-carrier protein] + NADP+ <=> 3-Oxohexadecanoyl-[acp] + NADPH + H+ (R04543, EC 1.1.1.100). Catalysed by 3-oxoacyl-[acyl-carrier protein] reductase: fabG.
trans-Hexadec-2-enoyl-[acp] => Hexadecanoyl-[acp]. Hexadecanoyl-[acp] + NAD+ <=> trans-Hexadec-2-enoyl-[acp] + NADH + H+ (R04969, EC 1.3.1.9). Catalysed by enoyl-[acyl-carrier protein] reductase I: UCH007_10380.
trans-Hexadec-2-enoyl-[acp] => Hexadecanoyl-[acp]. Hexadecanoyl-[acp] + NADP+ <=> trans-Hexadec-2-enoyl-[acp] + NADPH + H+ (R04970, EC 1.3.1.10). Catalysed by enoyl-[acyl-carrier protein] reductase I: UCH007_10380.
Malonyl-CoA => Malonyl-[acyl-carrier protein]. Malonyl-CoA + Acyl-carrier protein <=> CoA + Malonyl-[acyl-carrier protein] (R01626, EC 2.3.1.39). Catalysed by [acyl-carrier-protein] S-malonyltransferase: fabD (UCH007_10420).
Hexadecanoic acid => Palmitoyl-CoA. ATP + Hexadecanoic acid + CoA <=> AMP + Palmitoyl-CoA + Diphosphate (R01280, EC 6.2.1.3). Catalysed by long-chain-fatty-acid---CoA ligase: UCH007_07780, UCH007_08680.
Hexadecanoyl-[acp] => 3-Oxostearoyl-[acp]. Hexadecanoyl-[acp] + Malonyl-[acyl-carrier protein] <=> 3-Oxostearoyl-[acp] + Acyl-carrier protein + CO2 (R07762, EC 2.3.1.179). Catalysed by 3-oxoacyl-[acyl-carrier-protein] synthase II: fabF.
3-Oxostearoyl-[acp] => (3R)-3-Hydroxyoctadecanoyl-[acyl-carrier protein]. 3-Oxostearoyl-[acp] + NADPH + H+ <=> (3R)-3-Hydroxyoctadecanoyl-[acyl-carrier protein] + NADP+ (R07763, EC 1.1.1.100). Catalysed by 3-oxoacyl-[acyl-carrier protein] reductase: fabG.
(2E)-Octadecenoyl-[acp] => Octadecanoyl-[acyl-carrier protein]. (2E)-Octadecenoyl-[acp] + NADH + H+ <=> Octadecanoyl-[acyl-carrier protein] + NAD+ (R07765, EC 1.3.1.9). Catalysed by enoyl-[acyl-carrier protein] reductase I: UCH007_10380.

[Modules complete in this genome]
beta-Oxidation, acyl-CoA synthesis (M00086)
